Glycerol-3-phosphate dehydrogenase [NAD(+)], cytoplasmic (gene GPD1, UniProt P21695, HMDBP00837, locus 12q12-q13); also called GPD-C, GPDH-C (part 38 of 162)

Organism: Homo sapiens

Pathways
Cardiolipin Biosynthesis CL(i-12:0/a-17:0/i-24:0/i-15:0) (SMP50405); Cardiolipin Biosynthesis CL(i-12:0/a-17:0/i-24:0/i-16:0) (SMP50406); Cardiolipin Biosynthesis CL(i-12:0/a-17:0/i-24:0/i-17:0) (SMP50407); Cardiolipin Biosynthesis CL(i-12:0/a-17:0/i-24:0/i-18:0) (SMP50408); Cardiolipin Biosynthesis CL(i-12:0/a-17:0/i-24:0/i-19:0) (SMP50409); Cardiolipin Biosynthesis CL(i-12:0/a-17:0/i-24:0/i-20:0) (SMP50410); Cardiolipin Biosynthesis CL(i-12:0/a-17:0/i-24:0/i-21:0) (SMP50411); Cardiolipin Biosynthesis CL(i-12:0/a-17:0/i-24:0/i-22:0) (SMP50412); Cardiolipin Biosynthesis CL(i-12:0/a-17:0/i-24:0/i-24:0) (SMP50413); Cardiolipin Biosynthesis CL(i-12:0/a-21:0/18:2(9Z,11Z)/18:2(9Z,11Z)) (SMP50414); Cardiolipin Biosynthesis CL(i-12:0/a-21:0/18:2(9Z,11Z)/a-13:0) (SMP50415); Cardiolipin Biosynthesis CL(i-12:0/a-21:0/18:2(9Z,11Z)/a-15:0) (SMP50416); Cardiolipin Biosynthesis CL(i-12:0/a-21:0/18:2(9Z,11Z)/a-17:0) (SMP50417); Cardiolipin Biosynthesis CL(i-12:0/a-21:0/18:2(9Z,11Z)/a-21:0) (SMP50418); Cardiolipin Biosynthesis CL(i-12:0/a-21:0/18:2(9Z,11Z)/a-25:0) (SMP50419); Cardiolipin Biosynthesis CL(i-12:0/a-21:0/18:2(9Z,11Z)/i-12:0) (SMP50420); Cardiolipin Biosynthesis CL(i-12:0/a-21:0/18:2(9Z,11Z)/i-13:0) (SMP50421); Cardiolipin Biosynthesis CL(i-12:0/a-21:0/18:2(9Z,11Z)/i-14:0) (SMP50422); Cardiolipin Biosynthesis CL(i-12:0/a-21:0/18:2(9Z,11Z)/i-15:0) (SMP50423); Cardiolipin Biosynthesis CL(i-12:0/a-21:0/18:2(9Z,11Z)/i-16:0) (SMP50424); Cardiolipin Biosynthesis CL(i-12:0/a-21:0/18:2(9Z,11Z)/i-17:0) (SMP50425); Cardiolipin Biosynthesis CL(i-12:0/a-21:0/18:2(9Z,11Z)/i-18:0) (SMP50426); Cardiolipin Biosynthesis CL(i-12:0/a-21:0/18:2(9Z,11Z)/i-19:0) (SMP50427); Cardiolipin Biosynthesis CL(i-12:0/a-21:0/18:2(9Z,11Z)/i-20:0) (SMP50428); Cardiolipin Biosynthesis CL(i-12:0/a-21:0/18:2(9Z,11Z)/i-21:0) (SMP50429); Cardiolipin Biosynthesis CL(i-12:0/a-21:0/18:2(9Z,11Z)/i-22:0) (SMP50430); Cardiolipin Biosynthesis CL(i-12:0/a-21:0/18:2(9Z,11Z)/i-24:0) (SMP50431); Cardiolipin Biosynthesis CL(i-12:0/a-21:0/a-13:0/18:2(9Z,11Z)) (SMP50432); Cardiolipin Biosynthesis CL(i-12:0/a-21:0/a-13:0/a-13:0) (SMP50433); Cardiolipin Biosynthesis CL(i-12:0/a-21:0/a-13:0/a-15:0) (SMP50434); Cardiolipin Biosynthesis CL(i-12:0/a-21:0/a-13:0/a-17:0) (SMP50435); Cardiolipin Biosynthesis CL(i-12:0/a-21:0/a-13:0/a-21:0) (SMP50436); Cardiolipin Biosynthesis CL(i-12:0/a-21:0/a-13:0/a-25:0) (SMP50437); Cardiolipin Biosynthesis CL(i-12:0/a-21:0/a-13:0/i-12:0) (SMP50438); Cardiolipin Biosynthesis CL(i-12:0/a-21:0/a-13:0/i-13:0) (SMP50439); Cardiolipin Biosynthesis CL(i-12:0/a-21:0/a-13:0/i-14:0) (SMP50440); Cardiolipin Biosynthesis CL(i-12:0/a-21:0/a-13:0/i-15:0) (SMP50441); Cardiolipin Biosynthesis CL(i-12:0/a-21:0/a-13:0/i-16:0) (SMP50442); Cardiolipin Biosynthesis CL(i-12:0/a-21:0/a-13:0/i-17:0) (SMP50443); Cardiolipin Biosynthesis CL(i-12:0/a-21:0/a-13:0/i-18:0) (SMP50444); Cardiolipin Biosynthesis CL(i-12:0/a-21:0/a-13:0/i-19:0) (SMP50445); Cardiolipin Biosynthesis CL(i-12:0/a-21:0/a-13:0/i-20:0) (SMP50446); Cardiolipin Biosynthesis CL(i-12:0/a-21:0/a-13:0/i-21:0) (SMP50447); Cardiolipin Biosynthesis CL(i-12:0/a-21:0/a-13:0/i-22:0) (SMP50448); Cardiolipin Biosynthesis CL(i-12:0/a-21:0/a-13:0/i-24:0) (SMP50449); Cardiolipin Biosynthesis CL(i-12:0/a-21:0/a-15:0/18:2(9Z,11Z)) (SMP50450); Cardiolipin Biosynthesis CL(i-12:0/a-21:0/a-15:0/a-13:0) (SMP50451); Cardiolipin Biosynthesis CL(i-12:0/a-21:0/a-15:0/a-15:0) (SMP50452); Cardiolipin Biosynthesis CL(i-12:0/a-21:0/a-15:0/a-17:0) (SMP50453); Cardiolipin Biosynthesis CL(i-12:0/a-21:0/a-15:0/a-21:0) (SMP50454); Cardiolipin Biosynthesis CL(i-12:0/a-21:0/a-15:0/a-25:0) (SMP50455); Cardiolipin Biosynthesis CL(i-12:0/a-21:0/a-15:0/i-12:0) (SMP50456); Cardiolipin Biosynthesis CL(i-12:0/a-21:0/a-15:0/i-13:0) (SMP50457); Cardiolipin Biosynthesis CL(i-12:0/a-21:0/a-15:0/i-14:0) (SMP50458); Cardiolipin Biosynthesis CL(i-12:0/a-21:0/a-15:0/i-15:0) (SMP50459); Cardiolipin Biosynthesis CL(i-12:0/a-21:0/a-15:0/i-16:0) (SMP50460); Cardiolipin Biosynthesis CL(i-12:0/a-21:0/a-15:0/i-17:0) (SMP50461); Cardiolipin Biosynthesis CL(i-12:0/a-21:0/a-15:0/i-18:0) (SMP50462); Cardiolipin Biosynthesis CL(i-12:0/a-21:0/a-15:0/i-19:0) (SMP50463); Cardiolipin Biosynthesis CL(i-12:0/a-21:0/a-15:0/i-20:0) (SMP50464); Cardiolipin Biosynthesis CL(i-12:0/a-21:0/a-15:0/i-22:0) (SMP50465); Cardiolipin Biosynthesis CL(i-12:0/a-21:0/a-15:0/i-24:0) (SMP50466); Cardiolipin Biosynthesis CL(i-12:0/a-21:0/a-17:0/18:2(9Z,11Z)) (SMP50467); Cardiolipin Biosynthesis CL(i-12:0/a-21:0/a-17:0/a-13:0) (SMP50468); Cardiolipin Biosynthesis CL(i-12:0/a-21:0/a-17:0/a-15:0) (SMP50469); Cardiolipin Biosynthesis CL(i-12:0/a-21:0/a-17:0/a-17:0) (SMP50470); Cardiolipin Biosynthesis CL(i-12:0/a-21:0/a-17:0/a-21:0) (SMP50471); Cardiolipin Biosynthesis CL(i-12:0/a-21:0/a-17:0/a-25:0) (SMP50472); Cardiolipin Biosynthesis CL(i-12:0/a-21:0/a-17:0/i-12:0) (SMP50473); Cardiolipin Biosynthesis CL(i-12:0/a-21:0/a-17:0/i-13:0) (SMP50474); Cardiolipin Biosynthesis CL(i-12:0/a-21:0/a-17:0/i-14:0) (SMP50475); Cardiolipin Biosynthesis CL(i-12:0/a-21:0/a-17:0/i-15:0) (SMP50476); Cardiolipin Biosynthesis CL(i-12:0/a-21:0/a-17:0/i-16:0) (SMP50477); Cardiolipin Biosynthesis CL(i-12:0/a-21:0/a-17:0/i-17:0) (SMP50478); Cardiolipin Biosynthesis CL(i-12:0/a-21:0/a-17:0/i-18:0) (SMP50479); Cardiolipin Biosynthesis CL(i-12:0/a-21:0/a-17:0/i-19:0) (SMP50480); Cardiolipin Biosynthesis CL(i-12:0/a-21:0/a-17:0/i-20:0) (SMP50481); Cardiolipin Biosynthesis CL(i-12:0/a-21:0/a-17:0/i-21:0) (SMP50482); Cardiolipin Biosynthesis CL(i-12:0/a-21:0/a-17:0/i-22:0) (SMP50483); Cardiolipin Biosynthesis CL(i-12:0/a-21:0/a-17:0/i-24:0) (SMP50484); Cardiolipin Biosynthesis CL(i-12:0/a-21:0/a-21:0/18:2(9Z,11Z)) (SMP50485); Cardiolipin Biosynthesis CL(i-12:0/a-21:0/a-21:0/a-13:0) (SMP50486); Cardiolipin Biosynthesis CL(i-12:0/a-21:0/a-21:0/a-15:0) (SMP50487); Cardiolipin Biosynthesis CL(i-12:0/a-21:0/a-21:0/a-17:0) (SMP50488); Cardiolipin Biosynthesis CL(i-12:0/a-21:0/a-21:0/a-21:0) (SMP50489); Cardiolipin Biosynthesis CL(i-12:0/a-21:0/a-21:0/a-25:0) (SMP50490); Cardiolipin Biosynthesis CL(i-12:0/a-21:0/a-21:0/i-12:0) (SMP50491); Cardiolipin Biosynthesis CL(i-12:0/a-21:0/a-21:0/i-13:0) (SMP50492); Cardiolipin Biosynthesis CL(i-12:0/a-21:0/a-21:0/i-14:0) (SMP50493); Cardiolipin Biosynthesis CL(i-12:0/a-21:0/a-21:0/i-15:0) (SMP50494); Cardiolipin Biosynthesis CL(i-12:0/a-21:0/a-21:0/i-16:0) (SMP50495); Cardiolipin Biosynthesis CL(i-12:0/a-21:0/a-21:0/i-17:0) (SMP50496); Cardiolipin Biosynthesis CL(i-12:0/a-21:0/a-21:0/i-18:0) (SMP50497); Cardiolipin Biosynthesis CL(i-12:0/a-21:0/a-21:0/i-19:0) (SMP50498); Cardiolipin Biosynthesis CL(i-12:0/a-21:0/a-21:0/i-20:0) (SMP50499); Cardiolipin Biosynthesis CL(i-12:0/a-21:0/a-21:0/i-21:0) (SMP50500); Cardiolipin Biosynthesis CL(i-12:0/a-21:0/a-21:0/i-22:0) (SMP50501); Cardiolipin Biosynthesis CL(i-12:0/a-21:0/a-21:0/i-24:0) (SMP50502); Cardiolipin Biosynthesis CL(i-12:0/a-21:0/a-25:0/18:2(9Z,11Z)) (SMP50503); Cardiolipin Biosynthesis CL(i-12:0/a-21:0/a-25:0/a-13:0) (SMP50504); Cardiolipin Biosynthesis CL(i-12:0/a-21:0/a-25:0/a-15:0) (SMP50505); Cardiolipin Biosynthesis CL(i-12:0/a-21:0/a-25:0/a-17:0) (SMP50506); Cardiolipin Biosynthesis CL(i-12:0/a-21:0/a-25:0/a-21:0) (SMP50507); Cardiolipin Biosynthesis CL(i-12:0/a-21:0/a-25:0/a-25:0) (SMP50508); Cardiolipin Biosynthesis CL(i-12:0/a-21:0/a-25:0/i-12:0) (SMP50509); Cardiolipin Biosynthesis CL(i-12:0/a-21:0/a-25:0/i-13:0) (SMP50510); Cardiolipin Biosynthesis CL(i-12:0/a-21:0/a-25:0/i-14:0) (SMP50511); Cardiolipin Biosynthesis CL(i-12:0/a-21:0/a-25:0/i-15:0) (SMP50512); Cardiolipin Biosynthesis CL(i-12:0/a-21:0/a-25:0/i-16:0) (SMP50513); Cardiolipin Biosynthesis CL(i-12:0/a-21:0/a-25:0/i-17:0) (SMP50514); Cardiolipin Biosynthesis CL(i-12:0/a-21:0/a-25:0/i-18:0) (SMP50515); Cardiolipin Biosynthesis CL(i-12:0/a-21:0/a-25:0/i-19:0) (SMP50516); Cardiolipin Biosynthesis CL(i-12:0/a-21:0/a-25:0/i-20:0) (SMP50517); Cardiolipin Biosynthesis CL(i-12:0/a-21:0/a-25:0/i-21:0) (SMP50518); Cardiolipin Biosynthesis CL(i-12:0/a-21:0/a-25:0/i-22:0) (SMP50519); Cardiolipin Biosynthesis CL(i-12:0/a-21:0/a-25:0/i-24:0) (SMP50520); Cardiolipin Biosynthesis CL(i-12:0/a-21:0/i-12:0/18:2(9Z,11Z)) (SMP50521); Cardiolipin Biosynthesis CL(i-12:0/a-21:0/i-12:0/a-13:0) (SMP50522); Cardiolipin Biosynthesis CL(i-12:0/a-21:0/i-12:0/a-15:0) (SMP50523); Cardiolipin Biosynthesis CL(i-12:0/a-21:0/i-12:0/a-17:0) (SMP50524); Cardiolipin Biosynthesis CL(i-12:0/a-21:0/i-12:0/a-21:0) (SMP50525); Cardiolipin Biosynthesis CL(i-12:0/a-21:0/i-12:0/a-25:0) (SMP50526); Cardiolipin Biosynthesis CL(i-12:0/a-21:0/i-12:0/i-12:0) (SMP50527); Cardiolipin Biosynthesis CL(i-12:0/a-21:0/i-12:0/i-13:0) (SMP50528); Cardiolipin Biosynthesis CL(i-12:0/a-21:0/i-12:0/i-14:0) (SMP50529); Cardiolipin Biosynthesis CL(i-12:0/a-21:0/i-12:0/i-15:0) (SMP50530); Cardiolipin Biosynthesis CL(i-12:0/a-21:0/i-12:0/i-16:0) (SMP50531); Cardiolipin Biosynthesis CL(i-12:0/a-21:0/i-12:0/i-17:0) (SMP50532); Cardiolipin Biosynthesis CL(i-12:0/a-21:0/i-12:0/i-18:0) (SMP50533); Cardiolipin Biosynthesis CL(i-12:0/a-21:0/i-12:0/i-19:0) (SMP50534); Cardiolipin Biosynthesis CL(i-12:0/a-21:0/i-12:0/i-20:0) (SMP50535); Cardiolipin Biosynthesis CL(i-12:0/a-21:0/i-12:0/i-21:0) (SMP50536); Cardiolipin Biosynthesis CL(i-12:0/a-21:0/i-12:0/i-22:0) (SMP50537); Cardiolipin Biosynthesis CL(i-12:0/a-21:0/i-12:0/i-24:0) (SMP50538); Cardiolipin Biosynthesis CL(i-12:0/a-21:0/i-13:0/18:2(9Z,11Z)) (SMP50539); Cardiolipin Biosynthesis CL(i-12:0/a-21:0/i-13:0/a-13:0) (SMP50540); Cardiolipin Biosynthesis CL(i-12:0/a-21:0/i-13:0/a-15:0) (SMP50541); Cardiolipin Biosynthesis CL(i-12:0/a-21:0/i-13:0/a-17:0) (SMP50542); Cardiolipin Biosynthesis CL(i-12:0/a-21:0/i-13:0/a-21:0) (SMP50543); Cardiolipin Biosynthesis CL(i-12:0/a-21:0/i-13:0/a-25:0) (SMP50544); Cardiolipin Biosynthesis CL(i-12:0/a-21:0/i-13:0/i-12:0) (SMP50545); Cardiolipin Biosynthesis CL(i-12:0/a-21:0/i-13:0/i-13:0) (SMP50546); Cardiolipin Biosynthesis CL(i-12:0/a-21:0/i-13:0/i-14:0) (SMP50547); Cardiolipin Biosynthesis CL(i-12:0/a-21:0/i-13:0/i-15:0) (SMP50548); Cardiolipin Biosynthesis CL(i-12:0/a-21:0/i-13:0/i-16:0) (SMP50549); Cardiolipin Biosynthesis CL(i-12:0/a-21:0/i-13:0/i-17:0) (SMP50550); Cardiolipin Biosynthesis CL(i-12:0/a-21:0/i-13:0/i-18:0) (SMP50551); Cardiolipin Biosynthesis CL(i-12:0/a-21:0/i-13:0/i-19:0) (SMP50552); Cardiolipin Biosynthesis CL(i-12:0/a-21:0/i-13:0/i-20:0) (SMP50553); Cardiolipin Biosynthesis CL(i-12:0/a-21:0/i-13:0/i-21:0) (SMP50554); Cardiolipin Biosynthesis CL(i-12:0/a-21:0/i-13:0/i-22:0) (SMP50555); Cardiolipin Biosynthesis CL(i-12:0/a-21:0/i-13:0/i-24:0) (SMP50556); Cardiolipin Biosynthesis CL(i-12:0/a-21:0/i-14:0/18:2(9Z,11Z)) (SMP50557); Cardiolipin Biosynthesis CL(i-12:0/a-21:0/i-14:0/a-13:0) (SMP50558); Cardiolipin Biosynthesis CL(i-12:0/a-21:0/i-14:0/a-15:0) (SMP50559); Cardiolipin Biosynthesis CL(i-12:0/a-21:0/i-14:0/a-17:0) (SMP50560); Cardiolipin Biosynthesis CL(i-12:0/a-21:0/i-14:0/a-21:0) (SMP50561); Cardiolipin Biosynthesis CL(i-12:0/a-21:0/i-14:0/a-25:0) (SMP50562); Cardiolipin Biosynthesis CL(i-12:0/a-21:0/i-14:0/i-12:0) (SMP50563); Cardiolipin Biosynthesis CL(i-12:0/a-21:0/i-14:0/i-13:0) (SMP50564); Cardiolipin Biosynthesis CL(i-12:0/a-21:0/i-14:0/i-14:0) (SMP50565); Cardiolipin Biosynthesis CL(i-12:0/a-21:0/i-14:0/i-15:0) (SMP50566); Cardiolipin Biosynthesis CL(i-12:0/a-21:0/i-14:0/i-16:0) (SMP50567); Cardiolipin Biosynthesis CL(i-12:0/a-21:0/i-14:0/i-17:0) (SMP50568); Cardiolipin Biosynthesis CL(i-12:0/a-21:0/i-14:0/i-18:0) (SMP50569); Cardiolipin Biosynthesis CL(i-12:0/a-21:0/i-14:0/i-19:0) (SMP50570); Cardiolipin Biosynthesis CL(i-12:0/a-21:0/i-14:0/i-20:0) (SMP50571); Cardiolipin Biosynthesis CL(i-12:0/a-21:0/i-14:0/i-21:0) (SMP50572); Cardiolipin Biosynthesis CL(i-12:0/a-21:0/i-14:0/i-22:0) (SMP50573); Cardiolipin Biosynthesis CL(i-12:0/a-21:0/i-14:0/i-24:0) (SMP50574); Cardiolipin Biosynthesis CL(i-12:0/a-21:0/i-15:0/18:2(9Z,11Z)) (SMP50575); Cardiolipin Biosynthesis CL(i-12:0/a-21:0/i-15:0/a-13:0) (SMP50576); Cardiolipin Biosynthesis CL(i-12:0/a-21:0/i-15:0/a-15:0) (SMP50577); Cardiolipin Biosynthesis CL(i-12:0/a-21:0/i-15:0/a-17:0) (SMP50578); Cardiolipin Biosynthesis CL(i-12:0/a-21:0/i-15:0/a-21:0) (SMP50579); Cardiolipin Biosynthesis CL(i-12:0/a-21:0/i-15:0/a-25:0) (SMP50580); Cardiolipin Biosynthesis CL(i-12:0/a-21:0/i-15:0/i-12:0) (SMP50581); Cardiolipin Biosynthesis CL(i-12:0/a-21:0/i-15:0/i-13:0) (SMP50582); Cardiolipin Biosynthesis CL(i-12:0/a-21:0/i-15:0/i-14:0) (SMP50583); Cardiolipin Biosynthesis CL(i-12:0/a-21:0/i-15:0/i-15:0) (SMP50584); Cardiolipin Biosynthesis CL(i-12:0/a-21:0/i-15:0/i-16:0) (SMP50585); Cardiolipin Biosynthesis CL(i-12:0/a-21:0/i-15:0/i-17:0) (SMP50586); Cardiolipin Biosynthesis CL(i-12:0/a-21:0/i-15:0/i-18:0) (SMP50587); Cardiolipin Biosynthesis CL(i-12:0/a-21:0/i-15:0/i-19:0) (SMP50588); Cardiolipin Biosynthesis CL(i-12:0/a-21:0/i-15:0/i-20:0) (SMP50589); Cardiolipin Biosynthesis CL(i-12:0/a-21:0/i-15:0/i-21:0) (SMP50590); Cardiolipin Biosynthesis CL(i-12:0/a-21:0/i-15:0/i-22:0) (SMP50591); Cardiolipin Biosynthesis CL(i-12:0/a-21:0/i-15:0/i-24:0) (SMP50592); Cardiolipin Biosynthesis CL(i-12:0/a-21:0/i-16:0/18:2(9Z,11Z)) (SMP50593); Cardiolipin Biosynthesis CL(i-12:0/a-21:0/i-16:0/a-13:0) (SMP50594); Cardiolipin Biosynthesis CL(i-12:0/a-21:0/i-16:0/a-15:0) (SMP50595); Cardiolipin Biosynthesis CL(i-12:0/a-21:0/i-16:0/a-17:0) (SMP50596); Cardiolipin Biosynthesis CL(i-12:0/a-21:0/i-16:0/a-21:0) (SMP50597); Cardiolipin Biosynthesis CL(i-12:0/a-21:0/i-16:0/a-25:0) (SMP50598); Cardiolipin Biosynthesis CL(i-12:0/a-21:0/i-16:0/i-12:0) (SMP50599); Cardiolipin Biosynthesis CL(i-12:0/a-21:0/i-16:0/i-13:0) (SMP50600); Cardiolipin Biosynthesis CL(i-12:0/a-21:0/i-16:0/i-14:0) (SMP50601); Cardiolipin Biosynthesis CL(i-12:0/a-21:0/i-16:0/i-15:0) (SMP50602); Cardiolipin Biosynthesis CL(i-12:0/a-21:0/i-16:0/i-16:0) (SMP50603); Cardiolipin Biosynthesis CL(i-12:0/a-21:0/i-16:0/i-17:0) (SMP50604); Cardiolipin Biosynthesis CL(i-12:0/a-21:0/i-16:0/i-18:0) (SMP50605); Cardiolipin Biosynthesis CL(i-12:0/a-21:0/i-16:0/i-19:0) (SMP50606); Cardiolipin Biosynthesis CL(i-12:0/a-21:0/i-16:0/i-20:0) (SMP50607); Cardiolipin Biosynthesis CL(i-12:0/a-21:0/i-16:0/i-21:0) (SMP50608); Cardiolipin Biosynthesis CL(i-12:0/a-21:0/i-16:0/i-22:0) (SMP50609); Cardiolipin Biosynthesis CL(i-12:0/a-21:0/i-16:0/i-24:0) (SMP50610); Cardiolipin Biosynthesis CL(i-12:0/a-21:0/i-17:0/18:2(9Z,11Z)) (SMP50611); Cardiolipin Biosynthesis CL(i-12:0/a-21:0/i-17:0/a-13:0) (SMP50612); Cardiolipin Biosynthesis CL(i-12:0/a-21:0/i-17:0/a-15:0) (SMP50613); Cardiolipin Biosynthesis CL(i-12:0/a-21:0/i-17:0/a-17:0) (SMP50614); Cardiolipin Biosynthesis CL(i-12:0/a-21:0/i-17:0/a-21:0) (SMP50615); Cardiolipin Biosynthesis CL(i-12:0/a-21:0/i-17:0/a-25:0) (SMP50616); Cardiolipin Biosynthesis CL(i-12:0/a-21:0/i-17:0/i-12:0) (SMP50617); Cardiolipin Biosynthesis CL(i-12:0/a-21:0/i-17:0/i-13:0) (SMP50618); Cardiolipin Biosynthesis CL(i-12:0/a-21:0/i-17:0/i-14:0) (SMP50619); Cardiolipin Biosynthesis CL(i-12:0/a-21:0/i-17:0/i-15:0) (SMP50620); Cardiolipin Biosynthesis CL(i-12:0/a-21:0/i-17:0/i-16:0) (SMP50621); Cardiolipin Biosynthesis CL(i-12:0/a-21:0/i-17:0/i-17:0) (SMP50622); Cardiolipin Biosynthesis CL(i-12:0/a-21:0/i-17:0/i-18:0) (SMP50623); Cardiolipin Biosynthesis CL(i-12:0/a-21:0/i-17:0/i-19:0) (SMP50624); Cardiolipin Biosynthesis CL(i-12:0/a-21:0/i-17:0/i-20:0) (SMP50625); Cardiolipin Biosynthesis CL(i-12:0/a-21:0/i-17:0/i-21:0) (SMP50626); Cardiolipin Biosynthesis CL(i-12:0/a-21:0/i-17:0/i-22:0) (SMP50627); Cardiolipin Biosynthesis CL(i-12:0/a-21:0/i-17:0/i-24:0) (SMP50628); Cardiolipin Biosynthesis CL(i-12:0/a-21:0/i-18:0/18:2(9Z,11Z)) (SMP50629); Cardiolipin Biosynthesis CL(i-12:0/a-21:0/i-18:0/a-13:0) (SMP50630); Cardiolipin Biosynthesis CL(i-12:0/a-21:0/i-18:0/a-15:0) (SMP50631); Cardiolipin Biosynthesis CL(i-12:0/a-21:0/i-18:0/a-17:0) (SMP50632); Cardiolipin Biosynthesis CL(i-12:0/a-21:0/i-18:0/a-21:0) (SMP50633); Cardiolipin Biosynthesis CL(i-12:0/a-21:0/i-18:0/a-25:0) (SMP50634); Cardiolipin Biosynthesis CL(i-12:0/a-21:0/i-18:0/i-12:0) (SMP50635); Cardiolipin Biosynthesis CL(i-12:0/a-21:0/i-18:0/i-13:0) (SMP50636); Cardiolipin Biosynthesis CL(i-12:0/a-21:0/i-18:0/i-14:0) (SMP50637); Cardiolipin Biosynthesis CL(i-12:0/a-21:0/i-18:0/i-15:0) (SMP50638); Cardiolipin Biosynthesis CL(i-12:0/a-21:0/i-18:0/i-16:0) (SMP50639); Cardiolipin Biosynthesis CL(i-12:0/a-21:0/i-18:0/i-17:0) (SMP50640); Cardiolipin Biosynthesis CL(i-12:0/a-21:0/i-18:0/i-18:0) (SMP50641); Cardiolipin Biosynthesis CL(i-12:0/a-21:0/i-18:0/i-19:0) (SMP50642); Cardiolipin Biosynthesis CL(i-12:0/a-21:0/i-18:0/i-20:0) (SMP50643); Cardiolipin Biosynthesis CL(i-12:0/a-21:0/i-18:0/i-21:0) (SMP50644); Cardiolipin Biosynthesis CL(i-12:0/a-21:0/i-18:0/i-22:0) (SMP50645); Cardiolipin Biosynthesis CL(i-12:0/a-21:0/i-18:0/i-24:0) (SMP50646); Cardiolipin Biosynthesis CL(i-12:0/a-21:0/i-19:0/18:2(9Z,11Z)) (SMP50647); Cardiolipin Biosynthesis CL(i-12:0/a-21:0/i-19:0/a-13:0) (SMP50648); Cardiolipin Biosynthesis CL(i-12:0/a-21:0/i-19:0/a-15:0) (SMP50649); Cardiolipin Biosynthesis CL(i-12:0/a-21:0/i-19:0/a-17:0) (SMP50650); Cardiolipin Biosynthesis CL(i-12:0/a-21:0/i-19:0/a-21:0) (SMP50651); Cardiolipin Biosynthesis CL(i-12:0/a-21:0/i-19:0/a-25:0) (SMP50652); Cardiolipin Biosynthesis CL(i-12:0/a-21:0/i-19:0/i-12:0) (SMP50653); Cardiolipin Biosynthesis CL(i-12:0/a-21:0/i-19:0/i-13:0) (SMP50654); Cardiolipin Biosynthesis CL(i-12:0/a-21:0/i-19:0/i-14:0) (SMP50655); Cardiolipin Biosynthesis CL(i-12:0/a-21:0/i-19:0/i-15:0) (SMP50656); Cardiolipin Biosynthesis CL(i-12:0/a-21:0/i-19:0/i-16:0) (SMP50657); Cardiolipin Biosynthesis CL(i-12:0/a-21:0/i-19:0/i-17:0) (SMP50658); Cardiolipin Biosynthesis CL(i-12:0/a-21:0/i-19:0/i-18:0) (SMP50659); Cardiolipin Biosynthesis CL(i-12:0/a-21:0/i-19:0/i-19:0) (SMP50660); Cardiolipin Biosynthesis CL(i-12:0/a-21:0/i-19:0/i-20:0) (SMP50661); Cardiolipin Biosynthesis CL(i-12:0/a-21:0/i-19:0/i-21:0) (SMP50662); Cardiolipin Biosynthesis CL(i-12:0/a-21:0/i-19:0/i-22:0) (SMP50663); Cardiolipin Biosynthesis CL(i-12:0/a-21:0/i-19:0/i-24:0) (SMP50664); Cardiolipin Biosynthesis CL(i-12:0/a-21:0/i-20:0/18:2(9Z,11Z)) (SMP50665); Cardiolipin Biosynthesis CL(i-12:0/a-21:0/i-20:0/a-13:0) (SMP50666); Cardiolipin Biosynthesis CL(i-12:0/a-21:0/i-20:0/a-15:0) (SMP50667); Cardiolipin Biosynthesis CL(i-12:0/a-21:0/i-20:0/a-17:0) (SMP50668); Cardiolipin Biosynthesis CL(i-12:0/a-21:0/i-20:0/a-21:0) (SMP50669); Cardiolipin Biosynthesis CL(i-12:0/a-21:0/i-20:0/a-25:0) (SMP50670); Cardiolipin Biosynthesis CL(i-12:0/a-21:0/i-20:0/i-12:0) (SMP50671); Cardiolipin Biosynthesis CL(i-12:0/a-21:0/i-20:0/i-13:0) (SMP50672); Cardiolipin Biosynthesis CL(i-12:0/a-21:0/i-20:0/i-14:0) (SMP50673); Cardiolipin Biosynthesis CL(i-12:0/a-21:0/i-20:0/i-15:0) (SMP50674); Cardiolipin Biosynthesis CL(i-12:0/a-21:0/i-20:0/i-16:0) (SMP50675); Cardiolipin Biosynthesis CL(i-12:0/a-21:0/i-20:0/i-17:0) (SMP50676); Cardiolipin Biosynthesis CL(i-12:0/a-21:0/i-20:0/i-18:0) (SMP50677); Cardiolipin Biosynthesis CL(i-12:0/a-21:0/i-20:0/i-19:0) (SMP50678); Cardiolipin Biosynthesis CL(i-12:0/a-21:0/i-20:0/i-20:0) (SMP50679); Cardiolipin Biosynthesis CL(i-12:0/a-21:0/i-20:0/i-21:0) (SMP50680); Cardiolipin Biosynthesis CL(i-12:0/a-21:0/i-20:0/i-22:0) (SMP50681); Cardiolipin Biosynthesis CL(i-12:0/a-21:0/i-20:0/i-24:0) (SMP50682); Cardiolipin Biosynthesis CL(i-12:0/a-21:0/i-21:0/18:2(9Z,11Z)) (SMP50683); Cardiolipin Biosynthesis CL(i-12:0/a-21:0/i-21:0/a-13:0) (SMP50684); Cardiolipin Biosynthesis CL(i-12:0/a-21:0/i-21:0/a-15:0) (SMP50685); Cardiolipin Biosynthesis CL(i-12:0/a-21:0/i-21:0/a-17:0) (SMP50686); Cardiolipin Biosynthesis CL(i-12:0/a-21:0/i-21:0/a-21:0) (SMP50687); Cardiolipin Biosynthesis CL(i-12:0/a-21:0/i-21:0/a-25:0) (SMP50688); Cardiolipin Biosynthesis CL(i-12:0/a-21:0/i-21:0/i-12:0) (SMP50689); Cardiolipin Biosynthesis CL(i-12:0/a-21:0/i-21:0/i-13:0) (SMP50690); Cardiolipin Biosynthesis CL(i-12:0/a-21:0/i-21:0/i-14:0) (SMP50691); Cardiolipin Biosynthesis CL(i-12:0/a-21:0/i-21:0/i-15:0) (SMP50692); Cardiolipin Biosynthesis CL(i-12:0/a-21:0/i-21:0/i-16:0) (SMP50693); Cardiolipin Biosynthesis CL(i-12:0/a-21:0/i-21:0/i-17:0) (SMP50694); Cardiolipin Biosynthesis CL(i-12:0/a-21:0/i-21:0/i-18:0) (SMP50695); Cardiolipin Biosynthesis CL(i-12:0/a-21:0/i-21:0/i-19:0) (SMP50696); Cardiolipin Biosynthesis CL(i-12:0/a-21:0/i-21:0/i-20:0) (SMP50697); Cardiolipin Biosynthesis CL(i-12:0/a-21:0/i-21:0/i-21:0) (SMP50698); Cardiolipin Biosynthesis CL(i-12:0/a-21:0/i-21:0/i-22:0) (SMP50699); Cardiolipin Biosynthesis CL(i-12:0/a-21:0/i-21:0/i-24:0) (SMP50700); Cardiolipin Biosynthesis CL(i-12:0/a-21:0/i-22:0/18:2(9Z,11Z)) (SMP50701); Cardiolipin Biosynthesis CL(i-12:0/a-21:0/i-22:0/a-13:0) (SMP50702); Cardiolipin Biosynthesis CL(i-12:0/a-21:0/i-22:0/a-15:0) (SMP50703); Cardiolipin Biosynthesis CL(i-12:0/a-21:0/i-22:0/a-17:0) (SMP50704); Cardiolipin Biosynthesis CL(i-12:0/a-21:0/i-22:0/a-21:0) (SMP50705); Cardiolipin Biosynthesis CL(i-12:0/a-21:0/i-22:0/a-25:0) (SMP50706); Cardiolipin Biosynthesis CL(i-12:0/a-21:0/i-22:0/i-12:0) (SMP50707); Cardiolipin Biosynthesis CL(i-12:0/a-21:0/i-22:0/i-13:0) (SMP50708); Cardiolipin Biosynthesis CL(i-12:0/a-21:0/i-22:0/i-14:0) (SMP50709); Cardiolipin Biosynthesis CL(i-12:0/a-21:0/i-22:0/i-15:0) (SMP50710); Cardiolipin Biosynthesis CL(i-12:0/a-21:0/i-22:0/i-16:0) (SMP50711); Cardiolipin Biosynthesis CL(i-12:0/a-21:0/i-22:0/i-17:0) (SMP50712); Cardiolipin Biosynthesis CL(i-12:0/a-21:0/i-22:0/i-18:0) (SMP50713); Cardiolipin Biosynthesis CL(i-12:0/a-21:0/i-22:0/i-19:0) (SMP50714); Cardiolipin Biosynthesis CL(i-12:0/a-21:0/i-22:0/i-20:0) (SMP50715); Cardiolipin Biosynthesis CL(i-12:0/a-21:0/i-22:0/i-21:0) (SMP50716); Cardiolipin Biosynthesis CL(i-12:0/a-21:0/i-22:0/i-22:0) (SMP50717); Cardiolipin Biosynthesis CL(i-12:0/a-21:0/i-22:0/i-24:0) (SMP50718); Cardiolipin Biosynthesis CL(i-12:0/a-21:0/i-24:0/18:2(9Z,11Z)) (SMP50719); Cardiolipin Biosynthesis CL(i-12:0/a-21:0/i-24:0/a-13:0) (SMP50720); Cardiolipin Biosynthesis CL(i-12:0/a-21:0/i-24:0/a-15:0) (SMP50721); Cardiolipin Biosynthesis CL(i-12:0/a-21:0/i-24:0/a-17:0) (SMP50722); Cardiolipin Biosynthesis CL(i-12:0/a-21:0/i-24:0/a-21:0) (SMP50723); Cardiolipin Biosynthesis CL(i-12:0/a-21:0/i-24:0/a-25:0) (SMP50724)